ROS detoxification in Salmonella enterica subsp enterica serovar Enteritidis str 58 6482
Subsystem of AGORA2 Salmonella enterica subsp enterica serovar Enteritidis str 58 6482, a genome-scale metabolic model of Salmonella enterica subsp enterica serovar Enteritidis str 58 6482, version 2.01. It holds 3 reactions and 7 genes.

1. Superoxide Dismutase (SPODM), EC 1.15.1.1
   2 proton + 2 superoxide → Hydrogen peroxide + O2  (cytosol)
   Genes: SEEE6482_RS33260 or SEEE6482_RS29965 or (SEEE6482_RS29920 or SEEE6482_RS29250)

2. hydrogen peroxide reductase (thioredoxin) (THIORDXi), EC 1.11.1.7
   Hydrogen peroxide + Reduced thioredoxin → 2 Water + Oxidized thioredoxin  (cytosol)
   Genes: SEEE6482_RS25940

3. Hydrogen-Peroxide:Hydrogen-Peroxide Oxidoreductase Ec:1.11.1.6 (r0010)
   2 Hydrogen peroxide → 2 Water + O2  (cytosol)
   Genes: SEEE6482_RS33525 or SEEE6482_RS30505

Genes: SEEE6482_RS33260, SEEE6482_RS29965, SEEE6482_RS29920, SEEE6482_RS29250, SEEE6482_RS25940, SEEE6482_RS33525, SEEE6482_RS30505